Transport reactions in Homo sapiens (part 6 of 33)
Subsystem of ecModel_batch (SysBioChalmers/EnzymeConstrained_humanModels), a genome-scale metabolic model of Homo sapiens. It holds 8155 reactions and 606 genes.

1076. (reversible)
   glutathionyl-leukotriene C4 [extracellular] + HCO3- [extracellular] + prostaglandin D2 [cytosol] → glutathionyl-leukotriene C4 [cytosol] + HCO3- [cytosol] + prostaglandin D2 [extracellular]
   Genes: SLCO1B1

1077. HMR_6184
   glutathionyl-leukotriene C4 [cytosol] + HCO3- [cytosol] + prostaglandin D2 [extracellular] → glutathionyl-leukotriene C4 [extracellular] + HCO3- [extracellular] + prostaglandin D2 [cytosol]
   Genes: SLCO1B1

1078. (reversible)
   glutathionyl-leukotriene C4 [extracellular] + HCO3- [extracellular] + prostaglandin D3 [cytosol] → glutathionyl-leukotriene C4 [cytosol] + HCO3- [cytosol] + prostaglandin D3 [extracellular]
   Genes: SLCO1B1

1079. HMR_6187
   glutathionyl-leukotriene C4 [cytosol] + HCO3- [cytosol] + prostaglandin D3 [extracellular] → glutathionyl-leukotriene C4 [extracellular] + HCO3- [extracellular] + prostaglandin D3 [cytosol]
   Genes: SLCO1B1

1080. (reversible)
   glutathionyl-leukotriene C4 [extracellular] + HCO3- [extracellular] + prostaglandin E1 [cytosol] → glutathionyl-leukotriene C4 [cytosol] + HCO3- [cytosol] + prostaglandin E1 [extracellular]
   Genes: SLCO1B1

1081. HMR_6190
   glutathionyl-leukotriene C4 [cytosol] + HCO3- [cytosol] + prostaglandin E1 [extracellular] → glutathionyl-leukotriene C4 [extracellular] + HCO3- [extracellular] + prostaglandin E1 [cytosol]
   Genes: SLCO1B1

1082. (reversible)
   glutathionyl-leukotriene C4 [extracellular] + HCO3- [extracellular] + prostaglandin E3 [cytosol] → glutathionyl-leukotriene C4 [cytosol] + HCO3- [cytosol] + prostaglandin E3 [extracellular]
   Genes: SLCO1B1

1083. HMR_6193
   glutathionyl-leukotriene C4 [cytosol] + HCO3- [cytosol] + prostaglandin E3 [extracellular] → glutathionyl-leukotriene C4 [extracellular] + HCO3- [extracellular] + prostaglandin E3 [cytosol]
   Genes: SLCO1B1

1084. (reversible)
   glutathionyl-leukotriene C4 [extracellular] + HCO3- [extracellular] + prostaglandin F1alpha [cytosol] → glutathionyl-leukotriene C4 [cytosol] + HCO3- [cytosol] + prostaglandin F1alpha [extracellular]
   Genes: SLCO1B1

1085. HMR_6196
   glutathionyl-leukotriene C4 [cytosol] + HCO3- [cytosol] + prostaglandin F1alpha [extracellular] → glutathionyl-leukotriene C4 [extracellular] + HCO3- [extracellular] + prostaglandin F1alpha [cytosol]
   Genes: SLCO1B1

1086. (reversible)
   glutathionyl-leukotriene C4 [extracellular] + HCO3- [extracellular] + prostaglandin F2alpha [cytosol] → glutathionyl-leukotriene C4 [cytosol] + HCO3- [cytosol] + prostaglandin F2alpha [extracellular]
   Genes: SLCO1B1

1087. HMR_6199
   glutathionyl-leukotriene C4 [cytosol] + HCO3- [cytosol] + prostaglandin F2alpha [extracellular] → glutathionyl-leukotriene C4 [extracellular] + HCO3- [extracellular] + prostaglandin F2alpha [cytosol]
   Genes: SLCO1B1

1088. (reversible)
   glutathionyl-leukotriene C4 [extracellular] + HCO3- [extracellular] + prostaglandin F2beta [cytosol] → glutathionyl-leukotriene C4 [cytosol] + HCO3- [cytosol] + prostaglandin F2beta [extracellular]
   Genes: SLCO1B1

1089. HMR_6202
   glutathionyl-leukotriene C4 [cytosol] + HCO3- [cytosol] + prostaglandin F2beta [extracellular] → glutathionyl-leukotriene C4 [extracellular] + HCO3- [extracellular] + prostaglandin F2beta [cytosol]
   Genes: SLCO1B1

1090. (reversible)
   glutathionyl-leukotriene C4 [extracellular] + HCO3- [extracellular] + prostaglandin G2 [cytosol] → glutathionyl-leukotriene C4 [cytosol] + HCO3- [cytosol] + prostaglandin G2 [extracellular]
   Genes: SLCO1B1

1091. HMR_6205
   glutathionyl-leukotriene C4 [cytosol] + HCO3- [cytosol] + prostaglandin G2 [extracellular] → glutathionyl-leukotriene C4 [extracellular] + HCO3- [extracellular] + prostaglandin G2 [cytosol]
   Genes: SLCO1B1

1092. (reversible)
   glutathionyl-leukotriene C4 [extracellular] + HCO3- [extracellular] + prostaglandin H2 [cytosol] → glutathionyl-leukotriene C4 [cytosol] + HCO3- [cytosol] + prostaglandin H2 [extracellular]
   Genes: SLCO1B1

1093. HMR_6208
   glutathionyl-leukotriene C4 [cytosol] + HCO3- [cytosol] + prostaglandin H2 [extracellular] → glutathionyl-leukotriene C4 [extracellular] + HCO3- [extracellular] + prostaglandin H2 [cytosol]
   Genes: SLCO1B1

1094. (reversible)
   glutathionyl-leukotriene C4 [extracellular] + HCO3- [extracellular] + prostaglandin I2 [cytosol] → glutathionyl-leukotriene C4 [cytosol] + HCO3- [cytosol] + prostaglandin I2 [extracellular]
   Genes: SLCO1B1

1095. HMR_6211
   glutathionyl-leukotriene C4 [cytosol] + HCO3- [cytosol] + prostaglandin I2 [extracellular] → glutathionyl-leukotriene C4 [extracellular] + HCO3- [extracellular] + prostaglandin I2 [cytosol]
   Genes: SLCO1B1

1096. (reversible)
   HCO3- [extracellular] + LTD4 [cytosol] + S-glutathionyl-2-4-dinitrobenzene [extracellular] → HCO3- [cytosol] + LTD4 [extracellular] + S-glutathionyl-2-4-dinitrobenzene [cytosol]
   Genes: SLCO1B1

1097. HMR_6118
   HCO3- [cytosol] + reverse triiodthyronine [extracellular] + S-glutathionyl-2-4-dinitrobenzene [cytosol] → HCO3- [extracellular] + reverse triiodthyronine [cytosol] + S-glutathionyl-2-4-dinitrobenzene [extracellular]
   Genes: SLCO1A2 and SLCO1B3

1098. (reversible)
   HCO3- [extracellular] + LTD4 [cytosol] + S-glutathionyl-ethacrynic acid [extracellular] → HCO3- [cytosol] + LTD4 [extracellular] + S-glutathionyl-ethacrynic acid [cytosol]
   Genes: SLCO1B1

1099. HMR_6119
   HCO3- [cytosol] + reverse triiodthyronine [extracellular] + S-glutathionyl-ethacrynic acid [cytosol] → HCO3- [extracellular] + reverse triiodthyronine [cytosol] + S-glutathionyl-ethacrynic acid [extracellular]
   Genes: SLCO1A2 and SLCO1B3

1100. (reversible)
   HCO3- [extracellular] + S-glutathionyl-2-4-dinitrobenzene [extracellular] + thromboxane B2 [cytosol] → HCO3- [cytosol] + S-glutathionyl-2-4-dinitrobenzene [cytosol] + thromboxane B2 [extracellular]
   Genes: SLCO1B1

1101. HMR_6121
   HCO3- [cytosol] + prostaglandin E2 [extracellular] + S-glutathionyl-2-4-dinitrobenzene [cytosol] → HCO3- [extracellular] + prostaglandin E2 [cytosol] + S-glutathionyl-2-4-dinitrobenzene [extracellular]
   Genes: SLCO1A2 and SLCO1B3

1102. (reversible)
   HCO3- [extracellular] + S-glutathionyl-ethacrynic acid [extracellular] + thromboxane B2 [cytosol] → HCO3- [cytosol] + S-glutathionyl-ethacrynic acid [cytosol] + thromboxane B2 [extracellular]
   Genes: SLCO1B1

1103. HMR_6122
   HCO3- [cytosol] + prostaglandin E2 [extracellular] + S-glutathionyl-ethacrynic acid [cytosol] → HCO3- [extracellular] + prostaglandin E2 [cytosol] + S-glutathionyl-ethacrynic acid [extracellular]
   Genes: SLCO1A2 and SLCO1B3

1104. (reversible)
   HCO3- [extracellular] + leukotriene A4 [cytosol] + S-glutathionyl-2-4-dinitrobenzene [extracellular] → HCO3- [cytosol] + leukotriene A4 [extracellular] + S-glutathionyl-2-4-dinitrobenzene [cytosol]
   Genes: SLCO1B1

1105. HMR_6127
   HCO3- [cytosol] + leukotriene C4 [extracellular] + S-glutathionyl-2-4-dinitrobenzene [cytosol] → HCO3- [extracellular] + leukotriene C4 [cytosol] + S-glutathionyl-2-4-dinitrobenzene [extracellular]
   Genes: SLCO1B1

1106. (reversible)
   HCO3- [extracellular] + leukotriene A4 [cytosol] + S-glutathionyl-ethacrynic acid [extracellular] → HCO3- [cytosol] + leukotriene A4 [extracellular] + S-glutathionyl-ethacrynic acid [cytosol]
   Genes: SLCO1B1

1107. HMR_6128
   HCO3- [cytosol] + leukotriene C4 [extracellular] + S-glutathionyl-ethacrynic acid [cytosol] → HCO3- [extracellular] + leukotriene C4 [cytosol] + S-glutathionyl-ethacrynic acid [extracellular]
   Genes: SLCO1B1

1108. (reversible)
   HCO3- [extracellular] + leukotriene B4 [cytosol] + S-glutathionyl-2-4-dinitrobenzene [extracellular] → HCO3- [cytosol] + leukotriene B4 [extracellular] + S-glutathionyl-2-4-dinitrobenzene [cytosol]
   Genes: SLCO1B1

1109. HMR_6140
   HCO3- [cytosol] + LTD4 [extracellular] + S-glutathionyl-2-4-dinitrobenzene [cytosol] → HCO3- [extracellular] + LTD4 [cytosol] + S-glutathionyl-2-4-dinitrobenzene [extracellular]
   Genes: SLCO1B1

1110. (reversible)
   HCO3- [extracellular] + leukotriene B4 [cytosol] + S-glutathionyl-ethacrynic acid [extracellular] → HCO3- [cytosol] + leukotriene B4 [extracellular] + S-glutathionyl-ethacrynic acid [cytosol]
   Genes: SLCO1B1

1111. HMR_6141
   HCO3- [cytosol] + LTD4 [extracellular] + S-glutathionyl-ethacrynic acid [cytosol] → HCO3- [extracellular] + LTD4 [cytosol] + S-glutathionyl-ethacrynic acid [extracellular]
   Genes: SLCO1B1

1112. (reversible)
   HCO3- [extracellular] + leukotriene E4 [cytosol] + S-glutathionyl-2-4-dinitrobenzene [extracellular] → HCO3- [cytosol] + leukotriene E4 [extracellular] + S-glutathionyl-2-4-dinitrobenzene [cytosol]
   Genes: SLCO1B1

1113. HMR_6146
   HCO3- [cytosol] + S-glutathionyl-2-4-dinitrobenzene [cytosol] + thromboxane B2 [extracellular] → HCO3- [extracellular] + S-glutathionyl-2-4-dinitrobenzene [extracellular] + thromboxane B2 [cytosol]
   Genes: SLCO1B1

1114. (reversible)
   HCO3- [extracellular] + leukotriene E4 [cytosol] + S-glutathionyl-ethacrynic acid [extracellular] → HCO3- [cytosol] + leukotriene E4 [extracellular] + S-glutathionyl-ethacrynic acid [cytosol]
   Genes: SLCO1B1

1115. HMR_6147
   HCO3- [cytosol] + S-glutathionyl-ethacrynic acid [cytosol] + thromboxane B2 [extracellular] → HCO3- [extracellular] + S-glutathionyl-ethacrynic acid [extracellular] + thromboxane B2 [cytosol]
   Genes: SLCO1B1

1116. (reversible)
   HCO3- [extracellular] + leukotriene F4 [cytosol] + S-glutathionyl-2-4-dinitrobenzene [extracellular] → HCO3- [cytosol] + leukotriene F4 [extracellular] + S-glutathionyl-2-4-dinitrobenzene [cytosol]
   Genes: SLCO1B1

1117. HMR_6149
   HCO3- [cytosol] + leukotriene A4 [extracellular] + S-glutathionyl-2-4-dinitrobenzene [cytosol] → HCO3- [extracellular] + leukotriene A4 [cytosol] + S-glutathionyl-2-4-dinitrobenzene [extracellular]
   Genes: SLCO1B1

1118. (reversible)
   HCO3- [extracellular] + leukotriene F4 [cytosol] + S-glutathionyl-ethacrynic acid [extracellular] → HCO3- [cytosol] + leukotriene F4 [extracellular] + S-glutathionyl-ethacrynic acid [cytosol]
   Genes: SLCO1B1

1119. HMR_6150
   HCO3- [cytosol] + leukotriene A4 [extracellular] + S-glutathionyl-ethacrynic acid [cytosol] → HCO3- [extracellular] + leukotriene A4 [cytosol] + S-glutathionyl-ethacrynic acid [extracellular]
   Genes: SLCO1B1

1120. (reversible)
   HCO3- [extracellular] + prostaglandin A1 [cytosol] + S-glutathionyl-2-4-dinitrobenzene [extracellular] → HCO3- [cytosol] + prostaglandin A1 [extracellular] + S-glutathionyl-2-4-dinitrobenzene [cytosol]
   Genes: SLCO1B1

1121. HMR_6152
   HCO3- [cytosol] + leukotriene B4 [extracellular] + S-glutathionyl-2-4-dinitrobenzene [cytosol] → HCO3- [extracellular] + leukotriene B4 [cytosol] + S-glutathionyl-2-4-dinitrobenzene [extracellular]
   Genes: SLCO1B1

1122. (reversible)
   HCO3- [extracellular] + prostaglandin A1 [cytosol] + S-glutathionyl-ethacrynic acid [extracellular] → HCO3- [cytosol] + prostaglandin A1 [extracellular] + S-glutathionyl-ethacrynic acid [cytosol]
   Genes: SLCO1B1

1123. HMR_6153
   HCO3- [cytosol] + leukotriene B4 [extracellular] + S-glutathionyl-ethacrynic acid [cytosol] → HCO3- [extracellular] + leukotriene B4 [cytosol] + S-glutathionyl-ethacrynic acid [extracellular]
   Genes: SLCO1B1

1124. (reversible)
   HCO3- [extracellular] + prostaglandin A2 [cytosol] + S-glutathionyl-2-4-dinitrobenzene [extracellular] → HCO3- [cytosol] + prostaglandin A2 [extracellular] + S-glutathionyl-2-4-dinitrobenzene [cytosol]
   Genes: SLCO1B1

1125. HMR_6155
   HCO3- [cytosol] + leukotriene E4 [extracellular] + S-glutathionyl-2-4-dinitrobenzene [cytosol] → HCO3- [extracellular] + leukotriene E4 [cytosol] + S-glutathionyl-2-4-dinitrobenzene [extracellular]
   Genes: SLCO1B1

1126. (reversible)
   HCO3- [extracellular] + prostaglandin A2 [cytosol] + S-glutathionyl-ethacrynic acid [extracellular] → HCO3- [cytosol] + prostaglandin A2 [extracellular] + S-glutathionyl-ethacrynic acid [cytosol]
   Genes: SLCO1B1

1127. HMR_6156
   HCO3- [cytosol] + leukotriene E4 [extracellular] + S-glutathionyl-ethacrynic acid [cytosol] → HCO3- [extracellular] + leukotriene E4 [cytosol] + S-glutathionyl-ethacrynic acid [extracellular]
   Genes: SLCO1B1

1128. (reversible)
   HCO3- [extracellular] + prostaglandin B1 [cytosol] + S-glutathionyl-2-4-dinitrobenzene [extracellular] → HCO3- [cytosol] + prostaglandin B1 [extracellular] + S-glutathionyl-2-4-dinitrobenzene [cytosol]
   Genes: SLCO1B1

1129. HMR_6158
   HCO3- [cytosol] + leukotriene F4 [extracellular] + S-glutathionyl-2-4-dinitrobenzene [cytosol] → HCO3- [extracellular] + leukotriene F4 [cytosol] + S-glutathionyl-2-4-dinitrobenzene [extracellular]
   Genes: SLCO1B1

1130. (reversible)
   HCO3- [extracellular] + prostaglandin B1 [cytosol] + S-glutathionyl-ethacrynic acid [extracellular] → HCO3- [cytosol] + prostaglandin B1 [extracellular] + S-glutathionyl-ethacrynic acid [cytosol]
   Genes: SLCO1B1

1131. HMR_6159
   HCO3- [cytosol] + leukotriene F4 [extracellular] + S-glutathionyl-ethacrynic acid [cytosol] → HCO3- [extracellular] + leukotriene F4 [cytosol] + S-glutathionyl-ethacrynic acid [extracellular]
   Genes: SLCO1B1

1132. (reversible)
   HCO3- [extracellular] + prostaglandin B2 [cytosol] + S-glutathionyl-2-4-dinitrobenzene [extracellular] → HCO3- [cytosol] + prostaglandin B2 [extracellular] + S-glutathionyl-2-4-dinitrobenzene [cytosol]
   Genes: SLCO1B1

1133. HMR_6164
   HCO3- [cytosol] + prostaglandin A1 [extracellular] + S-glutathionyl-2-4-dinitrobenzene [cytosol] → HCO3- [extracellular] + prostaglandin A1 [cytosol] + S-glutathionyl-2-4-dinitrobenzene [extracellular]
   Genes: SLCO1B1

1134. (reversible)
   HCO3- [extracellular] + prostaglandin B2 [cytosol] + S-glutathionyl-ethacrynic acid [extracellular] → HCO3- [cytosol] + prostaglandin B2 [extracellular] + S-glutathionyl-ethacrynic acid [cytosol]
   Genes: SLCO1B1

1135. HMR_6165
   HCO3- [cytosol] + prostaglandin A1 [extracellular] + S-glutathionyl-ethacrynic acid [cytosol] → HCO3- [extracellular] + prostaglandin A1 [cytosol] + S-glutathionyl-ethacrynic acid [extracellular]
   Genes: SLCO1B1

1136. (reversible)
   HCO3- [extracellular] + prostaglandin C1 [cytosol] + S-glutathionyl-2-4-dinitrobenzene [extracellular] → HCO3- [cytosol] + prostaglandin C1 [extracellular] + S-glutathionyl-2-4-dinitrobenzene [cytosol]
   Genes: SLCO1B1

1137. HMR_6167
   HCO3- [cytosol] + prostaglandin A2 [extracellular] + S-glutathionyl-2-4-dinitrobenzene [cytosol] → HCO3- [extracellular] + prostaglandin A2 [cytosol] + S-glutathionyl-2-4-dinitrobenzene [extracellular]
   Genes: SLCO1B1

1138. (reversible)
   HCO3- [extracellular] + prostaglandin C1 [cytosol] + S-glutathionyl-ethacrynic acid [extracellular] → HCO3- [cytosol] + prostaglandin C1 [extracellular] + S-glutathionyl-ethacrynic acid [cytosol]
   Genes: SLCO1B1

1139. HMR_6168
   HCO3- [cytosol] + prostaglandin A2 [extracellular] + S-glutathionyl-ethacrynic acid [cytosol] → HCO3- [extracellular] + prostaglandin A2 [cytosol] + S-glutathionyl-ethacrynic acid [extracellular]
   Genes: SLCO1B1

1140. (reversible)
   HCO3- [extracellular] + prostaglandin C2 [cytosol] + S-glutathionyl-2-4-dinitrobenzene [extracellular] → HCO3- [cytosol] + prostaglandin C2 [extracellular] + S-glutathionyl-2-4-dinitrobenzene [cytosol]
   Genes: SLCO1B1

1141. HMR_6170
   HCO3- [cytosol] + prostaglandin B1 [extracellular] + S-glutathionyl-2-4-dinitrobenzene [cytosol] → HCO3- [extracellular] + prostaglandin B1 [cytosol] + S-glutathionyl-2-4-dinitrobenzene [extracellular]
   Genes: SLCO1B1

1142. (reversible)
   HCO3- [extracellular] + prostaglandin C2 [cytosol] + S-glutathionyl-ethacrynic acid [extracellular] → HCO3- [cytosol] + prostaglandin C2 [extracellular] + S-glutathionyl-ethacrynic acid [cytosol]
   Genes: SLCO1B1

1143. HMR_6171
   HCO3- [cytosol] + prostaglandin B1 [extracellular] + S-glutathionyl-ethacrynic acid [cytosol] → HCO3- [extracellular] + prostaglandin B1 [cytosol] + S-glutathionyl-ethacrynic acid [extracellular]
   Genes: SLCO1B1

1144. (reversible)
   HCO3- [extracellular] + prostaglandin D1 [cytosol] + S-glutathionyl-2-4-dinitrobenzene [extracellular] → HCO3- [cytosol] + prostaglandin D1 [extracellular] + S-glutathionyl-2-4-dinitrobenzene [cytosol]
   Genes: SLCO1B1

1145. HMR_6173
   HCO3- [cytosol] + prostaglandin B2 [extracellular] + S-glutathionyl-2-4-dinitrobenzene [cytosol] → HCO3- [extracellular] + prostaglandin B2 [cytosol] + S-glutathionyl-2-4-dinitrobenzene [extracellular]
   Genes: SLCO1B1

1146. (reversible)
   HCO3- [extracellular] + prostaglandin D1 [cytosol] + S-glutathionyl-ethacrynic acid [extracellular] → HCO3- [cytosol] + prostaglandin D1 [extracellular] + S-glutathionyl-ethacrynic acid [cytosol]
   Genes: SLCO1B1

1147. HMR_6174
   HCO3- [cytosol] + prostaglandin B2 [extracellular] + S-glutathionyl-ethacrynic acid [cytosol] → HCO3- [extracellular] + prostaglandin B2 [cytosol] + S-glutathionyl-ethacrynic acid [extracellular]
   Genes: SLCO1B1

1148. (reversible)
   HCO3- [extracellular] + prostaglandin D2 [cytosol] + S-glutathionyl-2-4-dinitrobenzene [extracellular] → HCO3- [cytosol] + prostaglandin D2 [extracellular] + S-glutathionyl-2-4-dinitrobenzene [cytosol]
   Genes: SLCO1B1

1149. HMR_6176
   HCO3- [cytosol] + prostaglandin C1 [extracellular] + S-glutathionyl-2-4-dinitrobenzene [cytosol] → HCO3- [extracellular] + prostaglandin C1 [cytosol] + S-glutathionyl-2-4-dinitrobenzene [extracellular]
   Genes: SLCO1B1

1150. (reversible)
   HCO3- [extracellular] + prostaglandin D2 [cytosol] + S-glutathionyl-ethacrynic acid [extracellular] → HCO3- [cytosol] + prostaglandin D2 [extracellular] + S-glutathionyl-ethacrynic acid [cytosol]
   Genes: SLCO1B1

1151. HMR_6177
   HCO3- [cytosol] + prostaglandin C1 [extracellular] + S-glutathionyl-ethacrynic acid [cytosol] → HCO3- [extracellular] + prostaglandin C1 [cytosol] + S-glutathionyl-ethacrynic acid [extracellular]
   Genes: SLCO1B1

1152. (reversible)
   HCO3- [extracellular] + prostaglandin D3 [cytosol] + S-glutathionyl-2-4-dinitrobenzene [extracellular] → HCO3- [cytosol] + prostaglandin D3 [extracellular] + S-glutathionyl-2-4-dinitrobenzene [cytosol]
   Genes: SLCO1B1

1153. HMR_6179
   HCO3- [cytosol] + prostaglandin C2 [extracellular] + S-glutathionyl-2-4-dinitrobenzene [cytosol] → HCO3- [extracellular] + prostaglandin C2 [cytosol] + S-glutathionyl-2-4-dinitrobenzene [extracellular]
   Genes: SLCO1B1

1154. (reversible)
   HCO3- [extracellular] + prostaglandin D3 [cytosol] + S-glutathionyl-ethacrynic acid [extracellular] → HCO3- [cytosol] + prostaglandin D3 [extracellular] + S-glutathionyl-ethacrynic acid [cytosol]
   Genes: SLCO1B1

1155. HMR_6180
   HCO3- [cytosol] + prostaglandin C2 [extracellular] + S-glutathionyl-ethacrynic acid [cytosol] → HCO3- [extracellular] + prostaglandin C2 [cytosol] + S-glutathionyl-ethacrynic acid [extracellular]
   Genes: SLCO1B1

1156. (reversible)
   HCO3- [extracellular] + prostaglandin E1 [cytosol] + S-glutathionyl-2-4-dinitrobenzene [extracellular] → HCO3- [cytosol] + prostaglandin E1 [extracellular] + S-glutathionyl-2-4-dinitrobenzene [cytosol]
   Genes: SLCO1B1

1157. HMR_6182
   HCO3- [cytosol] + prostaglandin D1 [extracellular] + S-glutathionyl-2-4-dinitrobenzene [cytosol] → HCO3- [extracellular] + prostaglandin D1 [cytosol] + S-glutathionyl-2-4-dinitrobenzene [extracellular]
   Genes: SLCO1B1

1158. (reversible)
   HCO3- [extracellular] + prostaglandin E1 [cytosol] + S-glutathionyl-ethacrynic acid [extracellular] → HCO3- [cytosol] + prostaglandin E1 [extracellular] + S-glutathionyl-ethacrynic acid [cytosol]
   Genes: SLCO1B1

1159. HMR_6183
   HCO3- [cytosol] + prostaglandin D1 [extracellular] + S-glutathionyl-ethacrynic acid [cytosol] → HCO3- [extracellular] + prostaglandin D1 [cytosol] + S-glutathionyl-ethacrynic acid [extracellular]
   Genes: SLCO1B1

1160. (reversible)
   HCO3- [extracellular] + prostaglandin E3 [cytosol] + S-glutathionyl-2-4-dinitrobenzene [extracellular] → HCO3- [cytosol] + prostaglandin E3 [extracellular] + S-glutathionyl-2-4-dinitrobenzene [cytosol]
   Genes: SLCO1B1

1161. HMR_6185
   HCO3- [cytosol] + prostaglandin D2 [extracellular] + S-glutathionyl-2-4-dinitrobenzene [cytosol] → HCO3- [extracellular] + prostaglandin D2 [cytosol] + S-glutathionyl-2-4-dinitrobenzene [extracellular]
   Genes: SLCO1B1

1162. (reversible)
   HCO3- [extracellular] + prostaglandin E3 [cytosol] + S-glutathionyl-ethacrynic acid [extracellular] → HCO3- [cytosol] + prostaglandin E3 [extracellular] + S-glutathionyl-ethacrynic acid [cytosol]
   Genes: SLCO1B1

1163. HMR_6186
   HCO3- [cytosol] + prostaglandin D2 [extracellular] + S-glutathionyl-ethacrynic acid [cytosol] → HCO3- [extracellular] + prostaglandin D2 [cytosol] + S-glutathionyl-ethacrynic acid [extracellular]
   Genes: SLCO1B1

1164. (reversible)
   HCO3- [extracellular] + prostaglandin F1alpha [cytosol] + S-glutathionyl-2-4-dinitrobenzene [extracellular] → HCO3- [cytosol] + prostaglandin F1alpha [extracellular] + S-glutathionyl-2-4-dinitrobenzene [cytosol]
   Genes: SLCO1B1

1165. HMR_6188
   HCO3- [cytosol] + prostaglandin D3 [extracellular] + S-glutathionyl-2-4-dinitrobenzene [cytosol] → HCO3- [extracellular] + prostaglandin D3 [cytosol] + S-glutathionyl-2-4-dinitrobenzene [extracellular]
   Genes: SLCO1B1

1166. (reversible)
   HCO3- [extracellular] + prostaglandin F1alpha [cytosol] + S-glutathionyl-ethacrynic acid [extracellular] → HCO3- [cytosol] + prostaglandin F1alpha [extracellular] + S-glutathionyl-ethacrynic acid [cytosol]
   Genes: SLCO1B1

1167. HMR_6189
   HCO3- [cytosol] + prostaglandin D3 [extracellular] + S-glutathionyl-ethacrynic acid [cytosol] → HCO3- [extracellular] + prostaglandin D3 [cytosol] + S-glutathionyl-ethacrynic acid [extracellular]
   Genes: SLCO1B1

1168. (reversible)
   HCO3- [extracellular] + prostaglandin F2alpha [cytosol] + S-glutathionyl-2-4-dinitrobenzene [extracellular] → HCO3- [cytosol] + prostaglandin F2alpha [extracellular] + S-glutathionyl-2-4-dinitrobenzene [cytosol]
   Genes: SLCO1B1

1169. HMR_6191
   HCO3- [cytosol] + prostaglandin E1 [extracellular] + S-glutathionyl-2-4-dinitrobenzene [cytosol] → HCO3- [extracellular] + prostaglandin E1 [cytosol] + S-glutathionyl-2-4-dinitrobenzene [extracellular]
   Genes: SLCO1B1

1170. (reversible)
   HCO3- [extracellular] + prostaglandin F2alpha [cytosol] + S-glutathionyl-ethacrynic acid [extracellular] → HCO3- [cytosol] + prostaglandin F2alpha [extracellular] + S-glutathionyl-ethacrynic acid [cytosol]
   Genes: SLCO1B1

1171. HMR_6192
   HCO3- [cytosol] + prostaglandin E1 [extracellular] + S-glutathionyl-ethacrynic acid [cytosol] → HCO3- [extracellular] + prostaglandin E1 [cytosol] + S-glutathionyl-ethacrynic acid [extracellular]
   Genes: SLCO1B1

1172. (reversible)
   HCO3- [extracellular] + prostaglandin F2beta [cytosol] + S-glutathionyl-2-4-dinitrobenzene [extracellular] → HCO3- [cytosol] + prostaglandin F2beta [extracellular] + S-glutathionyl-2-4-dinitrobenzene [cytosol]
   Genes: SLCO1B1

1173. HMR_6194
   HCO3- [cytosol] + prostaglandin E3 [extracellular] + S-glutathionyl-2-4-dinitrobenzene [cytosol] → HCO3- [extracellular] + prostaglandin E3 [cytosol] + S-glutathionyl-2-4-dinitrobenzene [extracellular]
   Genes: SLCO1B1

1174. (reversible)
   HCO3- [extracellular] + prostaglandin F2beta [cytosol] + S-glutathionyl-ethacrynic acid [extracellular] → HCO3- [cytosol] + prostaglandin F2beta [extracellular] + S-glutathionyl-ethacrynic acid [cytosol]
   Genes: SLCO1B1

1175. HMR_6195
   HCO3- [cytosol] + prostaglandin E3 [extracellular] + S-glutathionyl-ethacrynic acid [cytosol] → HCO3- [extracellular] + prostaglandin E3 [cytosol] + S-glutathionyl-ethacrynic acid [extracellular]
   Genes: SLCO1B1

1176. (reversible)
   HCO3- [extracellular] + prostaglandin G2 [cytosol] + S-glutathionyl-2-4-dinitrobenzene [extracellular] → HCO3- [cytosol] + prostaglandin G2 [extracellular] + S-glutathionyl-2-4-dinitrobenzene [cytosol]
   Genes: SLCO1B1

1177. HMR_6197
   HCO3- [cytosol] + prostaglandin F1alpha [extracellular] + S-glutathionyl-2-4-dinitrobenzene [cytosol] → HCO3- [extracellular] + prostaglandin F1alpha [cytosol] + S-glutathionyl-2-4-dinitrobenzene [extracellular]
   Genes: SLCO1B1

1178. (reversible)
   HCO3- [extracellular] + prostaglandin G2 [cytosol] + S-glutathionyl-ethacrynic acid [extracellular] → HCO3- [cytosol] + prostaglandin G2 [extracellular] + S-glutathionyl-ethacrynic acid [cytosol]
   Genes: SLCO1B1

1179. HMR_6198
   HCO3- [cytosol] + prostaglandin F1alpha [extracellular] + S-glutathionyl-ethacrynic acid [cytosol] → HCO3- [extracellular] + prostaglandin F1alpha [cytosol] + S-glutathionyl-ethacrynic acid [extracellular]
   Genes: SLCO1B1

1180. (reversible)
   HCO3- [extracellular] + prostaglandin H2 [cytosol] + S-glutathionyl-2-4-dinitrobenzene [extracellular] → HCO3- [cytosol] + prostaglandin H2 [extracellular] + S-glutathionyl-2-4-dinitrobenzene [cytosol]
   Genes: SLCO1B1

1181. HMR_6200
   HCO3- [cytosol] + prostaglandin F2alpha [extracellular] + S-glutathionyl-2-4-dinitrobenzene [cytosol] → HCO3- [extracellular] + prostaglandin F2alpha [cytosol] + S-glutathionyl-2-4-dinitrobenzene [extracellular]
   Genes: SLCO1B1

1182. (reversible)
   HCO3- [extracellular] + prostaglandin H2 [cytosol] + S-glutathionyl-ethacrynic acid [extracellular] → HCO3- [cytosol] + prostaglandin H2 [extracellular] + S-glutathionyl-ethacrynic acid [cytosol]
   Genes: SLCO1B1

1183. HMR_6201
   HCO3- [cytosol] + prostaglandin F2alpha [extracellular] + S-glutathionyl-ethacrynic acid [cytosol] → HCO3- [extracellular] + prostaglandin F2alpha [cytosol] + S-glutathionyl-ethacrynic acid [extracellular]
   Genes: SLCO1B1

1184. (reversible)
   HCO3- [extracellular] + prostaglandin I2 [cytosol] + S-glutathionyl-2-4-dinitrobenzene [extracellular] → HCO3- [cytosol] + prostaglandin I2 [extracellular] + S-glutathionyl-2-4-dinitrobenzene [cytosol]
   Genes: SLCO1B1

1185. HMR_6203
   HCO3- [cytosol] + prostaglandin F2beta [extracellular] + S-glutathionyl-2-4-dinitrobenzene [cytosol] → HCO3- [extracellular] + prostaglandin F2beta [cytosol] + S-glutathionyl-2-4-dinitrobenzene [extracellular]
   Genes: SLCO1B1

1186. (reversible)
   HCO3- [extracellular] + prostaglandin I2 [cytosol] + S-glutathionyl-ethacrynic acid [extracellular] → HCO3- [cytosol] + prostaglandin I2 [extracellular] + S-glutathionyl-ethacrynic acid [cytosol]
   Genes: SLCO1B1

1187. HMR_6204
   HCO3- [cytosol] + prostaglandin F2beta [extracellular] + S-glutathionyl-ethacrynic acid [cytosol] → HCO3- [extracellular] + prostaglandin F2beta [cytosol] + S-glutathionyl-ethacrynic acid [extracellular]
   Genes: SLCO1B1

1188. 12-Dehydrocholic acid transport via bicarbonate countertransport (reversible)
   HCO3- [extracellular] + 12-Dehydrocholic acid; 12-Oxodeoxycholic acid; 12oxo-3alpha,7alpha-Dihydroxy-5beta-cholan-24-oic acid [cytosol] → HCO3- [cytosol] + 12-Dehydrocholic acid; 12-Oxodeoxycholic acid; 12oxo-3alpha,7alpha-Dihydroxy-5beta-cholan-24-oic acid [extracellular]
   Genes: SLCO1B3 or SLCO1B1 or SLC51A or SLC51B

1189. 12-Dehydrocholic acid transport via bicarbonate countertransport
   HCO3- [cytosol] + 12-Dehydrocholic acid; 12-Oxodeoxycholic acid; 12oxo-3alpha,7alpha-Dihydroxy-5beta-cholan-24-oic acid [extracellular] → HCO3- [extracellular] + 12-Dehydrocholic acid; 12-Oxodeoxycholic acid; 12oxo-3alpha,7alpha-Dihydroxy-5beta-cholan-24-oic acid [cytosol]
   Genes: SLCO1B3 or SLCO1B1 or SLC51A or SLC51B

1190. 12-Dehydrocholic acid ABC bile acid transporter
   ATP [cytosol] + H2O [cytosol] + 12-Dehydrocholic acid; 12-Oxodeoxycholic acid; 12oxo-3alpha,7alpha-Dihydroxy-5beta-cholan-24-oic acid [cytosol] → ADP [cytosol] + H+ [cytosol] + Pi [cytosol] + 12-Dehydrocholic acid; 12-Oxodeoxycholic acid; 12oxo-3alpha,7alpha-Dihydroxy-5beta-cholan-24-oic acid [extracellular]
   Genes: ABCC2 or ABCB11 or ABCC3 or ABCC4

1191. 12-Dehydrocholic acid transport via sodium cotransport
   2 Na+ [extracellular] + 12-Dehydrocholic acid; 12-Oxodeoxycholic acid; 12oxo-3alpha,7alpha-Dihydroxy-5beta-cholan-24-oic acid [extracellular] → 2 Na+ [cytosol] + 12-Dehydrocholic acid; 12-Oxodeoxycholic acid; 12oxo-3alpha,7alpha-Dihydroxy-5beta-cholan-24-oic acid [cytosol]
   Genes: SLC10A1 or SLC10A2

1192. 3-Dehydrochenodeoxycholic acid transport via bicarbonate countertransport (reversible)
   HCO3- [extracellular] + 3-Dehydrochenodeoxychollyc acid; 7oxo-3alpha-hydroxy-5beta-cholan-24-oic acid [cytosol] → HCO3- [cytosol] + 3-Dehydrochenodeoxychollyc acid; 7oxo-3alpha-hydroxy-5beta-cholan-24-oic acid [extracellular]
   Genes: SLCO1B3 or SLCO1B1 or SLC51A or SLC51B

1193. 3-Dehydrochenodeoxycholic acid transport via bicarbonate countertransport
   HCO3- [cytosol] + 3-Dehydrochenodeoxychollyc acid; 7oxo-3alpha-hydroxy-5beta-cholan-24-oic acid [extracellular] → HCO3- [extracellular] + 3-Dehydrochenodeoxychollyc acid; 7oxo-3alpha-hydroxy-5beta-cholan-24-oic acid [cytosol]
   Genes: SLCO1B3 or SLCO1B1 or SLC51A or SLC51B

1194. 3-Dehydrochenodeoxycholic acid ABC bile acid transporter
   ATP [cytosol] + H2O [cytosol] + 3-Dehydrochenodeoxychollyc acid; 7oxo-3alpha-hydroxy-5beta-cholan-24-oic acid [cytosol] → ADP [cytosol] + H+ [cytosol] + Pi [cytosol] + 3-Dehydrochenodeoxychollyc acid; 7oxo-3alpha-hydroxy-5beta-cholan-24-oic acid [extracellular]
   Genes: ABCC2 or ABCB11 or ABCC3 or ABCC4

1195. 3-Dehydrochenodeoxycholic acid transport via sodium cotransport
   2 Na+ [extracellular] + 3-Dehydrochenodeoxychollyc acid; 7oxo-3alpha-hydroxy-5beta-cholan-24-oic acid [extracellular] → 2 Na+ [cytosol] + 3-Dehydrochenodeoxychollyc acid; 7oxo-3alpha-hydroxy-5beta-cholan-24-oic acid [cytosol]
   Genes: SLC10A1 or SLC10A2

1196. 3-Dehydrocholic acid  transport via bicarbonate countertransport (reversible)
   HCO3- [extracellular] + 3-Dehydrocholic acid; 3oxo-7alpha,12alpha-Dihydroxy-5beta-cholan-24-oic acid [cytosol] → HCO3- [cytosol] + 3-Dehydrocholic acid; 3oxo-7alpha,12alpha-Dihydroxy-5beta-cholan-24-oic acid [extracellular]
   Genes: SLCO1B3 or SLCO1B1 or SLC51A or SLC51B

1197. 3-Dehydrocholic acid  transport via bicarbonate countertransport
   HCO3- [cytosol] + 3-Dehydrocholic acid; 3oxo-7alpha,12alpha-Dihydroxy-5beta-cholan-24-oic acid [extracellular] → HCO3- [extracellular] + 3-Dehydrocholic acid; 3oxo-7alpha,12alpha-Dihydroxy-5beta-cholan-24-oic acid [cytosol]
   Genes: SLCO1B3 or SLCO1B1 or SLC51A or SLC51B

1198. 3-Dehydrocholic acid  ABC bile acid transporter
   ATP [cytosol] + H2O [cytosol] + 3-Dehydrocholic acid; 3oxo-7alpha,12alpha-Dihydroxy-5beta-cholan-24-oic acid [cytosol] → ADP [cytosol] + H+ [cytosol] + Pi [cytosol] + 3-Dehydrocholic acid; 3oxo-7alpha,12alpha-Dihydroxy-5beta-cholan-24-oic acid [extracellular]
   Genes: ABCC2 or ABCB11 or ABCC3 or ABCC4

1199. 3-Dehydrocholic acid  transport via sodium cotransport
   2 Na+ [extracellular] + 3-Dehydrocholic acid; 3oxo-7alpha,12alpha-Dihydroxy-5beta-cholan-24-oic acid [extracellular] → 2 Na+ [cytosol] + 3-Dehydrocholic acid; 3oxo-7alpha,12alpha-Dihydroxy-5beta-cholan-24-oic acid [cytosol]
   Genes: SLC10A1 or SLC10A2

1200. 3-dehydro-deoxycholic acid transport via bicarbonate countertransport (reversible)
   HCO3- [extracellular] + 3-dehydro-Deoxycholate [cytosol] → HCO3- [cytosol] + 3-dehydro-Deoxycholate [extracellular]
   Genes: SLCO1B3 or SLCO1B1 or SLC51A or SLC51B

1201. 3-dehydro-deoxycholic acid transport via bicarbonate countertransport
   HCO3- [cytosol] + 3-dehydro-Deoxycholate [extracellular] → HCO3- [extracellular] + 3-dehydro-Deoxycholate [cytosol]
   Genes: SLCO1B3 or SLCO1B1 or SLC51A or SLC51B

1202. 3-dehydro-deoxycholic acid ABC bile acid transporter
   ATP [cytosol] + H2O [cytosol] + 3-dehydro-Deoxycholate [cytosol] → ADP [cytosol] + H+ [cytosol] + Pi [cytosol] + 3-dehydro-Deoxycholate [extracellular]
   Genes: ABCC2 or ABCB11 or ABCC3

1203. 3-dehydro-deoxycholic acid transport via sodium cotransport
   2 Na+ [extracellular] + 3-dehydro-Deoxycholate [extracellular] → 2 Na+ [cytosol] + 3-dehydro-Deoxycholate [cytosol]
   Genes: SLC10A1 or SLC10A2

1204. 3-dehydro-lithocholic acid transport via bicarbonate countertransport (reversible)
   HCO3- [extracellular] + 3-dehydro-Lithocholate [cytosol] → HCO3- [cytosol] + 3-dehydro-Lithocholate [extracellular]
   Genes: SLCO1B3 or SLCO1B1 or SLC51A or SLC51B

1205. 3-dehydro-lithocholic acid transport via bicarbonate countertransport
   HCO3- [cytosol] + 3-dehydro-Lithocholate [extracellular] → HCO3- [extracellular] + 3-dehydro-Lithocholate [cytosol]
   Genes: SLCO1B3 or SLCO1B1 or SLC51A or SLC51B

1206. 3-dehydro-lithocholic acid ABC bile acid transporter
   ATP [cytosol] + H2O [cytosol] + 3-dehydro-Lithocholate [cytosol] → ADP [cytosol] + H+ [cytosol] + Pi [cytosol] + 3-dehydro-Lithocholate [extracellular]
   Genes: ABCC2 or ABCB11 or ABCC3

1207. 3-dehydro-lithocholic acid transport via sodium cotransport
   2 Na+ [extracellular] + 3-dehydro-Lithocholate [extracellular] → 2 Na+ [cytosol] + 3-dehydro-Lithocholate [cytosol]
   Genes: SLC10A1 or SLC10A2

1208. 7-Dehydrochenodeoxycholic acid transport via bicarbonate countertransport (reversible)
   HCO3- [extracellular] + 7-Dehydrochenodeoxycholic acid; 7oxo-3alpha-hydroxy-5beta-cholan-24-oic acid [cytosol] → HCO3- [cytosol] + 7-Dehydrochenodeoxycholic acid; 7oxo-3alpha-hydroxy-5beta-cholan-24-oic acid [extracellular]
   Genes: SLCO1B3 or SLCO1B1 or SLC51A or SLC51B

1209. 7-Dehydrochenodeoxycholic acid transport via bicarbonate countertransport
   HCO3- [cytosol] + 7-Dehydrochenodeoxycholic acid; 7oxo-3alpha-hydroxy-5beta-cholan-24-oic acid [extracellular] → HCO3- [extracellular] + 7-Dehydrochenodeoxycholic acid; 7oxo-3alpha-hydroxy-5beta-cholan-24-oic acid [cytosol]
   Genes: SLCO1B3 or SLCO1B1 or SLC51A or SLC51B

1210. 7-Dehydrochenodeoxycholic acid ABC bile acid transporter
   ATP [cytosol] + H2O [cytosol] + 7-Dehydrochenodeoxycholic acid; 7oxo-3alpha-hydroxy-5beta-cholan-24-oic acid [cytosol] → ADP [cytosol] + H+ [cytosol] + Pi [cytosol] + 7-Dehydrochenodeoxycholic acid; 7oxo-3alpha-hydroxy-5beta-cholan-24-oic acid [extracellular]
   Genes: ABCC2 or ABCB11 or ABCC3 or ABCC4

1211. 7-Dehydrochenodeoxycholic acid transport via sodium cotransport
   2 Na+ [extracellular] + 7-Dehydrochenodeoxycholic acid; 7oxo-3alpha-hydroxy-5beta-cholan-24-oic acid [extracellular] → 2 Na+ [cytosol] + 7-Dehydrochenodeoxycholic acid; 7oxo-3alpha-hydroxy-5beta-cholan-24-oic acid [cytosol]
   Genes: SLC10A1 or SLC10A2

1212. 7-Dehydrocholic acid transport via bicarbonate countertransport (reversible)
   HCO3- [extracellular] + 7-Dehydrocholic acid; 7-Oxodeoxycholic acid; 7oxo-3alpha,12alpha-Dihydroxy-5beta-cholan-24-oic acid [cytosol] → HCO3- [cytosol] + 7-Dehydrocholic acid; 7-Oxodeoxycholic acid; 7oxo-3alpha,12alpha-Dihydroxy-5beta-cholan-24-oic acid [extracellular]
   Genes: SLCO1B3 or SLCO1B1 or SLC51A or SLC51B

1213. 7-Dehydrocholic acid transport via bicarbonate countertransport
   HCO3- [cytosol] + 7-Dehydrocholic acid; 7-Oxodeoxycholic acid; 7oxo-3alpha,12alpha-Dihydroxy-5beta-cholan-24-oic acid [extracellular] → HCO3- [extracellular] + 7-Dehydrocholic acid; 7-Oxodeoxycholic acid; 7oxo-3alpha,12alpha-Dihydroxy-5beta-cholan-24-oic acid [cytosol]
   Genes: SLCO1B3 or SLCO1B1 or SLC51A or SLC51B

1214. 7-Dehydrocholic acid ABC bile acid transporter
   ATP [cytosol] + H2O [cytosol] + 7-Dehydrocholic acid; 7-Oxodeoxycholic acid; 7oxo-3alpha,12alpha-Dihydroxy-5beta-cholan-24-oic acid [cytosol] → ADP [cytosol] + H+ [cytosol] + Pi [cytosol] + 7-Dehydrocholic acid; 7-Oxodeoxycholic acid; 7oxo-3alpha,12alpha-Dihydroxy-5beta-cholan-24-oic acid [extracellular]
   Genes: ABCC2 or ABCB11 or ABCC3 or ABCC4

1215. 7-Dehydrocholic acid transport via sodium cotransport
   2 Na+ [extracellular] + 7-Dehydrocholic acid; 7-Oxodeoxycholic acid; 7oxo-3alpha,12alpha-Dihydroxy-5beta-cholan-24-oic acid [extracellular] → 2 Na+ [cytosol] + 7-Dehydrocholic acid; 7-Oxodeoxycholic acid; 7oxo-3alpha,12alpha-Dihydroxy-5beta-cholan-24-oic acid [cytosol]
   Genes: SLC10A1 or SLC10A2

1216. Cholic acid 3-sulfate transport via bicarbonate countertransport (reversible)
   HCO3- [extracellular] + Cholic acid 3-sulfate [cytosol] → HCO3- [cytosol] + Cholic acid 3-sulfate [extracellular]
   Genes: SLCO1B3 or SLCO1B1

1217. Cholic acid 3-sulfate transport via bicarbonate countertransport
   HCO3- [cytosol] + Cholic acid 3-sulfate [extracellular] → HCO3- [extracellular] + Cholic acid 3-sulfate [cytosol]
   Genes: SLCO1B3 or SLCO1B1

1218. Cholic acid 3-sulfate ABC bile acid transporter
   ATP [cytosol] + H2O [cytosol] + Cholic acid 3-sulfate [cytosol] → ADP [cytosol] + H+ [cytosol] + Pi [cytosol] + Cholic acid 3-sulfate [extracellular]
   Genes: ABCC2 or ABCC3 or ABCG2 or ABCC4

1219. Chenodeoxycholic acid 3-sulfate transport via bicarbonate countertransport (reversible)
   HCO3- [extracellular] + sulfochenodeoxycholate [cytosol] → HCO3- [cytosol] + sulfochenodeoxycholate [extracellular]
   Genes: SLCO1B3 or SLCO1B1

1220. HMR_6206
   HCO3- [cytosol] + prostaglandin G2 [extracellular] + S-glutathionyl-2-4-dinitrobenzene [cytosol] → HCO3- [extracellular] + prostaglandin G2 [cytosol] + S-glutathionyl-2-4-dinitrobenzene [extracellular]
   Genes: SLCO1B1

1221. Coprostanol transport via bicarbonate countertransport (reversible)
   HCO3- [extracellular] + Coprostanol [cytosol] → HCO3- [cytosol] + Coprostanol [extracellular]
   Genes: SLCO1B3 or SLCO1B1 or SLC51A or SLC51B

1222. Coprostanol transport via bicarbonate countertransport
   HCO3- [cytosol] + Coprostanol [extracellular] → HCO3- [extracellular] + Coprostanol [cytosol]
   Genes: SLCO1B3 or SLCO1B1 or SLC51A or SLC51B

1223. Coprostanol ABC bile acid transporter
   ATP [cytosol] + H2O [cytosol] + Coprostanol [cytosol] → ADP [cytosol] + H+ [cytosol] + Pi [cytosol] + Coprostanol [extracellular]
   Genes: ABCC2 or ABCB11 or ABCC3 or ABCC4